A KEGG organism pathway
Organism: Rhodospirillum rubrum F11 (Prokaryotes > Bacteria > Alphaproteobacteria > Rhodospirillum) (part 2 of 8)
Derived from the reference map by orthology, which does not show that the pathway is active here.

[Reaction sequence 8]
Step 4: (2S,4S)-4-Hydroxy-2,3,4,5-tetrahydrodipicolinate <=> 2,3,4,5-Tetrahydrodipicolinate. 2,3,4,5-Tetrahydrodipicolinate + NAD+ + H2O <=> (2S,4S)-4-Hydroxy-2,3,4,5-tetrahydrodipicolinate + NADH + H+ (R04198, EC 1.17.1.8). Catalysed by 4-hydroxy-tetrahydrodipicolinate reductase: F11_00780. Alternatively: 2,3,4,5-Tetrahydrodipicolinate + NADP+ + H2O <=> (2S,4S)-4-Hydroxy-2,3,4,5-tetrahydrodipicolinate + NADPH + H+ (R04199, EC 1.17.1.8). Catalysed by 4-hydroxy-tetrahydrodipicolinate reductase: F11_00780.
Step 5: 2,3,4,5-Tetrahydrodipicolinate <=> N-Succinyl-2-L-amino-6-oxoheptanedioate. Succinyl-CoA + 2,3,4,5-Tetrahydrodipicolinate + H2O <=> CoA + N-Succinyl-2-L-amino-6-oxoheptanedioate (R04365, EC 2.3.1.117). Catalysed by 2,3,4,5-tetrahydropyridine-2,6-dicarboxylate N-succinyltransferase: F11_17820.
Step 6: N-Succinyl-2-L-amino-6-oxoheptanedioate <=> N-Succinyl-LL-2,6-diaminoheptanedioate. N-Succinyl-LL-2,6-diaminoheptanedioate + 2-Oxoglutarate <=> N-Succinyl-2-L-amino-6-oxoheptanedioate + L-Glutamate (R04475, EC 2.6.1.17). Catalysed by acetylornithine/N-succinyldiaminopimelate aminotransferase: F11_00880, F11_05915, F11_16790; N-succinyldiaminopimelate aminotransferase: F11_03980, F11_10715.
Step 7: N-Succinyl-LL-2,6-diaminoheptanedioate <=> LL-2,6-Diaminoheptanedioate. N-Succinyl-LL-2,6-diaminoheptanedioate + H2O <=> Succinate + LL-2,6-Diaminoheptanedioate (R02734, EC 3.5.1.18). Catalysed by succinyl-diaminopimelate desuccinylase: F11_17825.
Step 8: LL-2,6-Diaminoheptanedioate <=> meso-2,6-Diaminoheptanedioate (R02735, EC 5.1.1.7). Catalysed by diaminopimelate epimerase: dapF (F11_06130).
Step 9: meso-2,6-Diaminoheptanedioate <=> L-Lysine. meso-2,6-Diaminoheptanedioate <=> L-Lysine + CO2 (R00451, EC 4.1.1.20). Catalysed by diaminopimelate decarboxylase: F11_02025, F11_16060.

[Reaction sequence 9]
Step 1: Cob(II)yrinate a,c diamide <=> Adenosyl cobyrinate a,c diamide. 2 ATP + 2 Cob(II)yrinate a,c diamide + [Reduced NADPH---hemoprotein reductase] <=> 2 Triphosphate + 2 Adenosyl cobyrinate a,c diamide + [Oxidized NADPH---hemoprotein reductase] (R12184, EC 2.5.1.17). Catalysed by cob(I)alamin adenosyltransferase: F11_15760; cob(I)alamin adenosyltransferase: F11_17260.
Step 2: Adenosyl cobyrinate a,c diamide <=> Adenosyl cobyrinate hexaamide. Adenosyl cobyrinate a,c diamide + 4 L-Glutamine + 4 ATP + 4 H2O <=> Adenosyl cobyrinate hexaamide + 4 L-Glutamate + 4 Orthophosphate + 4 ADP (R05225, EC 6.3.5.10). Catalysed by adenosylcobyric acid synthase: F11_17330, F11_18170, F11_18175.
Step 3: Adenosyl cobyrinate hexaamide <=> Adenosyl cobinamide. ATP + Adenosyl cobyrinate hexaamide + (R)-1-Aminopropan-2-ol <=> ADP + Orthophosphate + Adenosyl cobinamide (R07302, EC 6.3.1.10). Catalysed by cobalamin biosynthesis protein CobC: F11_13620; adenosylcobinamide-phosphate synthase: F11_17335.
Step 4: Adenosyl cobinamide <=> Adenosyl cobinamide phosphate. Adenosyl cobinamide + ATP <=> Adenosyl cobinamide phosphate + ADP (R05221, EC 2.7.1.156). Catalysed by adenosylcobinamide kinase / adenosylcobinamide-phosphate guanylyltransferase: F11_03430. Alternatively: Adenosyl cobinamide + GTP <=> Adenosyl cobinamide phosphate + GDP (R06558, EC 2.7.1.156). Catalysed by adenosylcobinamide kinase / adenosylcobinamide-phosphate guanylyltransferase: F11_03430.
Alternative to steps 3-4: Adenosyl cobyrinate hexaamide <=> Adenosyl cobinamide phosphate. Adenosyl cobyrinate hexaamide + D-1-Aminopropan-2-ol O-phosphate + ATP <=> Adenosyl cobinamide phosphate + ADP + Orthophosphate (R06529, EC 6.3.1.10). Catalysed by cobalamin biosynthesis protein CobC: F11_13620; adenosylcobinamide-phosphate synthase: F11_17335.
Step 5: Adenosyl cobinamide phosphate <=> Adenosine-GDP-cobinamide. Adenosyl cobinamide phosphate + GTP <=> Adenosine-GDP-cobinamide + Diphosphate (R05222, EC 2.7.7.62). Catalysed by adenosylcobinamide kinase / adenosylcobinamide-phosphate guanylyltransferase: F11_03430.
Step 6: New starting compound: Dimethylbenzimidazole <=> N1-(5-Phospho-alpha-D-ribosyl)-5,6-dimethylbenzimidazole. Nicotinate D-ribonucleotide + Dimethylbenzimidazole <=> Nicotinate + N1-(5-Phospho-alpha-D-ribosyl)-5,6-dimethylbenzimidazole + H+ (R04148, EC 2.4.2.21). Catalysed by nicotinate-nucleotide--dimethylbenzimidazole phosphoribosyltransferase: F11_03415.
Step 7: N1-(5-Phospho-alpha-D-ribosyl)-5,6-dimethylbenzimidazole <=> alpha-Ribazole. N1-(5-Phospho-alpha-D-ribosyl)-5,6-dimethylbenzimidazole + H2O <=> alpha-Ribazole + Orthophosphate (R04594, EC 3.1.3.73). Catalysed by alpha-ribazole phosphatase: F11_03425.
Step 8: Adenosine-GDP-cobinamide + alpha-Ribazole <=> Cobamide coenzyme. Cobamide coenzyme + GMP <=> Adenosine-GDP-cobinamide + alpha-Ribazole (R05223, EC 2.7.8.26). Catalysed by adenosylcobinamide-GDP ribazoletransferase: F11_03420.

[Reaction sequence 10]
Step 1: Oxaloacetate <=> Phosphoenolpyruvate. GTP + Oxaloacetate <=> GDP + Phosphoenolpyruvate + CO2 (R00431, EC 4.1.1.32). Catalysed by phosphoenolpyruvate carboxykinase (GTP): F11_17520. Alternatively: ITP + Oxaloacetate <=> IDP + Phosphoenolpyruvate + CO2 (R00726, EC 4.1.1.32). Catalysed by phosphoenolpyruvate carboxykinase (GTP): F11_17520.
Step 2: Phosphoenolpyruvate <=> 2-Phospho-D-glycerate. Reaction R00658 (F11_09690), as in step 9 of reaction sequence 7.
Step 3: 2-Phospho-D-glycerate <=> 3-Phospho-D-glycerate. Reaction R01518 (F11_06385), as in step 8 of reaction sequence 7.
Step 4: 3-Phospho-D-glycerate <=> 3-Phospho-D-glyceroyl phosphate. Reaction R01512 (F11_01110), as in step 2 of reaction sequence 3.
Step 5: 3-Phospho-D-glyceroyl phosphate <=> D-Glyceraldehyde 3-phosphate. Reaction R01061 (F11_01115), as in step 3 of reaction sequence 3.
Step 6: D-Glyceraldehyde 3-phosphate <=> Glycerone phosphate. Reaction R01015 (F11_09710), as in step 4 of reaction sequence 3.
Step 7: Glycerone phosphate + D-Glyceraldehyde 3-phosphate <=> D-Fructose 1,6-bisphosphate. Reaction R01068 (F11_03050, F11_06950, F11_12890), as in step 5 of reaction sequence 3.
Step 8: D-Fructose 1,6-bisphosphate <=> D-Fructose 6-phosphate. Reaction R00762 (F11_12350, glpX), as in step 6 of reaction sequence 3.

[Reaction sequence 11]
Step 1: ADP <=> dADP. dADP + Thioredoxin disulfide + H2O <=> Thioredoxin + ADP (R02017, EC 1.17.4.1). Catalysed by ribonucleoside-diphosphate reductase alpha chain: F11_07460, F11_12540, F11_16690; ribonucleoside-diphosphate reductase beta chain: nrdF (F11_07465).
Step 2: dADP <=> dATP. ATP + dADP <=> ADP + dATP (R01137, EC 2.7.4.6). Catalysed by nucleoside-diphosphate kinase: ndk (F11_11175).
Step 3: New starting compound: GDP <=> dGDP. dGDP + Thioredoxin disulfide + H2O <=> GDP + Thioredoxin (R02019, EC 1.17.4.1). Catalysed by ribonucleoside-diphosphate reductase alpha chain: F11_07460, F11_12540, F11_16690; ribonucleoside-diphosphate reductase beta chain: nrdF.
Step 4: dGDP <=> dGTP. ATP + dGDP <=> ADP + dGTP (R01857, EC 2.7.4.6). Catalysed by nucleoside-diphosphate kinase: ndk.
Step 5: New starting compound: CDP <=> dCDP. dCDP + Thioredoxin disulfide + H2O <=> Thioredoxin + CDP (R02024, EC 1.17.4.1). Catalysed by ribonucleoside-diphosphate reductase alpha chain: F11_07460, F11_12540, F11_16690; ribonucleoside-diphosphate reductase beta chain: nrdF.
Step 6: dCDP <=> dCTP. ATP + dCDP <=> ADP + dCTP (R02326, EC 2.7.4.6). Catalysed by nucleoside-diphosphate kinase: ndk.
Step 7: New starting compound: UDP <=> dUDP. dUDP + Thioredoxin disulfide + H2O <=> Thioredoxin + UDP (R02018, EC 1.17.4.1). Catalysed by ribonucleoside-diphosphate reductase alpha chain: F11_07460, F11_12540, F11_16690; ribonucleoside-diphosphate reductase beta chain: nrdF.
Step 8: dUDP <=> dUTP. ATP + dUDP <=> ADP + dUTP (R02331, EC 2.7.4.6). Catalysed by nucleoside-diphosphate kinase: ndk.

[Reaction sequence 12]
Step 1: Phosphoenolpyruvate + D-Erythrose 4-phosphate <=> 2-Dehydro-3-deoxy-D-arabino-heptonate 7-phosphate. Phosphoenolpyruvate + D-Erythrose 4-phosphate + H2O <=> 2-Dehydro-3-deoxy-D-arabino-heptonate 7-phosphate + Orthophosphate (R01826, EC 2.5.1.54). Catalysed by 3-deoxy-7-phosphoheptulonate synthase: F11_03500.
Step 2: 2-Dehydro-3-deoxy-D-arabino-heptonate 7-phosphate <=> 3-Dehydroquinate. 2-Dehydro-3-deoxy-D-arabino-heptonate 7-phosphate <=> 3-Dehydroquinate + Orthophosphate (R03083, EC 4.2.3.4). Catalysed by 3-dehydroquinate synthase: F11_19140.
Step 3: 3-Dehydroquinate <=> 3-Dehydroshikimate. 3-Dehydroquinate <=> 3-Dehydroshikimate + H2O (R03084, EC 4.2.1.10). Catalysed by 3-dehydroquinate dehydratase II: F11_12500.
Step 4: 3-Dehydroshikimate <=> Shikimate. Shikimate + NADP+ <=> 3-Dehydroshikimate + NADPH + H+ (R02413, EC 1.1.1.25). Catalysed by shikimate dehydrogenase: aroE (F11_18490).
Step 5: Shikimate <=> Shikimate 3-phosphate. ATP + Shikimate <=> ADP + Shikimate 3-phosphate (R02412, EC 2.7.1.71). Catalysed by shikimate kinase: F11_19135.
Step 6: Shikimate 3-phosphate <=> 5-O-(1-Carboxyvinyl)-3-phosphoshikimate. Phosphoenolpyruvate + Shikimate 3-phosphate <=> Orthophosphate + 5-O-(1-Carboxyvinyl)-3-phosphoshikimate (R03460, EC 2.5.1.19). Catalysed by 3-phosphoshikimate 1-carboxyvinyltransferase: F11_01490.
Step 7: 5-O-(1-Carboxyvinyl)-3-phosphoshikimate <=> Chorismate. 5-O-(1-Carboxyvinyl)-3-phosphoshikimate <=> Chorismate + Orthophosphate (R01714, EC 4.2.3.5). Catalysed by chorismate synthase: F11_13480.

[Reaction sequence 13]
Step 1: D-Fructose 6-phosphate <=> D-Glucosamine 6-phosphate. L-Glutamine + D-Fructose 6-phosphate <=> L-Glutamate + D-Glucosamine 6-phosphate (R00768, EC 2.6.1.16). Catalysed by glutamine---fructose-6-phosphate transaminase (isomerizing): F11_15515.
Step 2: D-Glucosamine 6-phosphate <=> alpha-D-Glucosamine 1-phosphate. alpha-D-Glucosamine 1-phosphate <=> D-Glucosamine 6-phosphate (R02060, EC 5.4.2.10). Catalysed by phosphoglucosamine mutase: glmM (F11_05665).
Step 3: alpha-D-Glucosamine 1-phosphate <=> N-Acetyl-alpha-D-glucosamine 1-phosphate. Acetyl-CoA + alpha-D-Glucosamine 1-phosphate <=> CoA + N-Acetyl-alpha-D-glucosamine 1-phosphate (R05332, EC 2.3.1.157). Catalysed by bifunctional UDP-N-acetylglucosamine pyrophosphorylase / glucosamine-1-phosphate N-acetyltransferase: F11_15520.
Step 4: N-Acetyl-alpha-D-glucosamine 1-phosphate <=> UDP-N-acetyl-alpha-D-glucosamine. UTP + N-Acetyl-alpha-D-glucosamine 1-phosphate <=> Diphosphate + UDP-N-acetyl-alpha-D-glucosamine (R00416, EC 2.7.7.23). Catalysed by bifunctional UDP-N-acetylglucosamine pyrophosphorylase / glucosamine-1-phosphate N-acetyltransferase: F11_15520.
Step 5: UDP-N-acetyl-alpha-D-glucosamine <=> UDP-N-acetyl-3-(1-carboxyvinyl)-D-glucosamine. Phosphoenolpyruvate + UDP-N-acetyl-alpha-D-glucosamine <=> UDP-N-acetyl-3-(1-carboxyvinyl)-D-glucosamine + Orthophosphate (R00660, EC 2.5.1.7). Catalysed by UDP-N-acetylglucosamine 1-carboxyvinyltransferase: F11_15025.
Step 6: UDP-N-acetyl-3-(1-carboxyvinyl)-D-glucosamine <=> UDP-N-acetylmuramate. UDP-N-acetylmuramate + NAD+ <=> UDP-N-acetyl-3-(1-carboxyvinyl)-D-glucosamine + NADH + H+ (R03191, EC 1.3.1.98). Catalysed by UDP-N-acetylmuramate dehydrogenase: F11_04885. Alternatively: UDP-N-acetylmuramate + NADP+ <=> UDP-N-acetyl-3-(1-carboxyvinyl)-D-glucosamine + NADPH + H+ (R03192, EC 1.3.1.98). Catalysed by UDP-N-acetylmuramate dehydrogenase: F11_04885.

[Reaction sequence 14 (genes listed for only part of it)]
Step 1: Oxaloacetate + Propanoyl-CoA <=> 2-Methylcitrate. 2-Methylcitrate + CoA <=> Propanoyl-CoA + Oxaloacetate + H2O (R00931, EC 2.3.3.5). Catalysed by 2-methylcitrate synthase: F11_11925.
Step 2: 2-Methylcitrate <=> 2-Methyl-trans-aconitate. Reaction R11263. No gene is listed for this step.
Step 3: 2-Methyl-trans-aconitate <=> (Z)-But-2-ene-1,2,3-tricarboxylate. Reaction R11264. No gene is listed for this step.
Alternative to steps 2-3: 2-Methylcitrate <=> (Z)-But-2-ene-1,2,3-tricarboxylate. 2-Methylcitrate <=> (Z)-But-2-ene-1,2,3-tricarboxylate + H2O (R04424, EC 4.2.1.79). Catalysed by 2-methylcitrate dehydratase: F11_11920.
Step 4: (Z)-But-2-ene-1,2,3-tricarboxylate <=> (2S,3R)-3-Hydroxybutane-1,2,3-tricarboxylate. (2S,3R)-3-Hydroxybutane-1,2,3-tricarboxylate <=> (Z)-But-2-ene-1,2,3-tricarboxylate + H2O (R04425, EC 4.2.1.99). Catalysed by aconitate hydratase A / 2-methylisocitrate dehydratase: F11_17980.
Step 5: (2S,3R)-3-Hydroxybutane-1,2,3-tricarboxylate <=> Succinate. (2S,3R)-3-Hydroxybutane-1,2,3-tricarboxylate <=> Pyruvate + Succinate (R00409, EC 4.1.3.30). Catalysed by methylisocitrate lyase: F11_11930.
Step 6: Succinate <=> Fumarate. Reaction R02164 (sdhA, sdhB, F11_06225, F11_06230), as in step 8 of reaction sequence 2.
Step 7: Fumarate <=> (S)-Malate. Reaction R01082 (F11_11355, fumC), as in step 9 of reaction sequence 2.
Step 8: (S)-Malate <=> Oxaloacetate. Reaction R00342 (F11_06265), as in step 10 of reaction sequence 2.

[Reaction sequence 15]
Step 1: Chorismate <=> Anthranilate. Chorismate + Ammonia <=> Anthranilate + Pyruvate + H2O (R00985, EC 4.1.3.27). Catalysed by anthranilate synthase component I: F11_09720; anthranilate synthase component II: F11_09740; anthranilate synthase: F11_18155. Alternatively: Chorismate + L-Glutamine <=> Anthranilate + Pyruvate + L-Glutamate (R00986, EC 4.1.3.27). Catalysed by anthranilate synthase component I: F11_09720; anthranilate synthase component II: F11_09740; anthranilate synthase: F11_18155.
Step 2: Anthranilate <=> N-(5-Phospho-D-ribosyl)anthranilate. N-(5-Phospho-D-ribosyl)anthranilate + Diphosphate <=> Anthranilate + 5-Phospho-alpha-D-ribose 1-diphosphate (R01073, EC 2.4.2.18). Catalysed by anthranilate phosphoribosyltransferase: trpD (F11_09745).
Step 3: N-(5-Phospho-D-ribosyl)anthranilate <=> 1-(2-Carboxyphenylamino)-1-deoxy-D-ribulose 5-phosphate (R03509, EC 5.3.1.24). Catalysed by phosphoribosylanthranilate isomerase: F11_17550.
Step 4: 1-(2-Carboxyphenylamino)-1-deoxy-D-ribulose 5-phosphate <=> Indoleglycerol phosphate. 1-(2-Carboxyphenylamino)-1-deoxy-D-ribulose 5-phosphate <=> Indoleglycerol phosphate + CO2 + H2O (R03508, EC 4.1.1.48). Catalysed by indole-3-glycerol phosphate synthase: F11_09750.
Step 5: Indoleglycerol phosphate <=> L-Tryptophan. L-Serine + Indoleglycerol phosphate <=> L-Tryptophan + D-Glyceraldehyde 3-phosphate + H2O (R02722, EC 4.2.1.20). Catalysed by tryptophan synthase alpha chain: F11_17565; tryptophan synthase beta chain: F11_17560; tryptophan synthase beta chain: F11_10170.

[Reaction sequence 16]
Step 1: L-Aspartate <=> 4-Phospho-L-aspartate. Reaction R00480 (F11_03810), as in step 1 of reaction sequence 8.
Step 2: 4-Phospho-L-aspartate <=> L-Aspartate 4-semialdehyde. Reaction R02291 (F11_06195), as in step 2 of reaction sequence 8.
Step 3: L-Aspartate 4-semialdehyde <=> L-Homoserine. L-Homoserine + NAD+ <=> L-Aspartate 4-semialdehyde + NADH + H+ (R01773, EC 1.1.1.3). Catalysed by homoserine dehydrogenase: F11_12385. Alternatively: L-Homoserine + NADP+ <=> L-Aspartate 4-semialdehyde + NADPH + H+ (R01775, EC 1.1.1.3). Catalysed by homoserine dehydrogenase: F11_12385.
Step 4: L-Homoserine <=> O-Phospho-L-homoserine. ATP + L-Homoserine <=> ADP + O-Phospho-L-homoserine (R01771, EC 2.7.1.39). Catalysed by homoserine kinase type II: F11_15640.
Step 5: O-Phospho-L-homoserine <=> L-Threonine. O-Phospho-L-homoserine + H2O <=> L-Threonine + Orthophosphate (R01466, EC 4.2.3.1). Catalysed by threonine synthase: F11_16560.

[Reaction sequence 17 (genes listed for only part of it)]
Step 1: Geranylgeranyl diphosphate <=> Prephytoene diphosphate. 2 Geranylgeranyl diphosphate <=> Diphosphate + Prephytoene diphosphate (R02065, EC 2.5.1.32). Catalysed by 15-cis-phytoene synthase: F11_02535, F11_09055.
Step 2: Prephytoene diphosphate <=> 15-cis-Phytoene. Prephytoene diphosphate <=> Diphosphate + 15-cis-Phytoene (R04218, EC 2.5.1.32). Catalysed by 15-cis-phytoene synthase: F11_02535, F11_09055.
Step 3: 15-cis-Phytoene <=> 15,9'-dicis-Phytofluene. Reaction R09653. No gene is listed for this step.
Step 4: 15,9'-dicis-Phytofluene <=> 9,15,9'-tricis-zeta-Carotene. Reaction R09654. No gene is listed for this step.
Step 5: 9,15,9'-tricis-zeta-Carotene <=> 9,9'-dicis-zeta-Carotene. Reaction R09655. No gene is listed for this step.
Step 6: 9,9'-dicis-zeta-Carotene <=> 7,9,9'-tricis-Neurosporene. Reaction R09656. No gene is listed for this step.
Step 7: 7,9,9'-tricis-Neurosporene <=> 7,9,7',9'-tetracis-Lycopene. Reaction R09658. No gene is listed for this step.
Step 8: 7,9,7',9'-tetracis-Lycopene <=> Lycopene. Reaction R07512. No gene is listed for this step.
Step 9: From the product of step 2: 15-cis-Phytoene <=> all-trans-Phytofluene. 15-cis-Phytoene + Acceptor <=> all-trans-Phytofluene + Reduced acceptor (R09692, EC 1.3.99.28, 1.3.99.29, 1.3.99.31). Catalysed by phytoene desaturase: F11_02530.
Step 10: all-trans-Phytofluene <=> all-trans-zeta-Carotene. all-trans-Phytofluene + Acceptor <=> all-trans-zeta-Carotene + Reduced acceptor (R04787, EC 1.3.99.28, 1.3.99.29, 1.3.99.31). Catalysed by phytoene desaturase: F11_02530.
Step 11: all-trans-zeta-Carotene <=> all-trans-Neurosporene. all-trans-zeta-Carotene + Reduced acceptor + Oxygen <=> all-trans-Neurosporene + 2 H2O + Acceptor (R04798, EC 1.3.99.26, 1.3.99.28, 1.3.99.31). Catalysed by phytoene desaturase: F11_02530.
Step 12: all-trans-Neurosporene <=> Lycopene. all-trans-Neurosporene + Reduced acceptor + Oxygen <=> Lycopene + Acceptor + 2 H2O (R04800, EC 1.3.99.26, 1.3.99.31). Catalysed by phytoene desaturase: F11_02530.

[Reaction sequence 18]
Step 1: D-Glucose 1-phosphate <=> ADP-glucose. ATP + D-Glucose 1-phosphate <=> Diphosphate + ADP-glucose (R00948, EC 2.7.7.27). Catalysed by glucose-1-phosphate adenylyltransferase: F11_11555.
Step 2: ADP-glucose <=> Amylose. ADP-glucose + Amylose <=> ADP + Amylose (R02421, EC 2.4.1.21). Catalysed by starch synthase: F11_11550.
Step 3: Amylose <=> Starch (R02110, EC 2.4.1.18). Catalysed by 1,4-alpha-glucan branching enzyme: F11_13230.
Step 4: Starch <=> Maltodextrin. Starch + n H2O <=> (n+1) Maltodextrin (R11261, EC 3.2.1.68). Catalysed by isoamylase: F11_02590, F11_08285, F11_13235.
Step 5: Maltodextrin <=> 1-alpha-D-[(1->4)-alpha-D-Glucosyl](n-1)-alpha-D-glucopyranoside (R01824, EC 5.4.99.15). Catalysed by (1->4)-alpha-D-glucan 1-alpha-D-glucosylmutase: F11_02600.
Step 6: 1-alpha-D-[(1->4)-alpha-D-Glucosyl](n-1)-alpha-D-glucopyranoside <=> alpha,alpha-Trehalose. 1-alpha-D-[(1->4)-alpha-D-Glucosyl](n-1)-alpha-D-glucopyranoside + H2O <=> alpha,alpha-Trehalose + Maltodextrin (R11256, EC 3.2.1.141). Catalysed by maltooligosyltrehalose trehalohydrolase: F11_02595, F11_11800.

[Reaction sequence 19]
Step 1: UDP <=> dUDP. Reaction R02018 (F11_07460, F11_12540, F11_16690, nrdF), as in step 7 of reaction sequence 11.
Step 2: dUDP <=> dUTP. Reaction R02331 (ndk), as in step 8 of reaction sequence 11.
Step 3: dUTP <=> dUMP. dUTP + H2O <=> dUMP + Diphosphate (R02100, EC 3.6.1.23). Catalysed by dUTP diphosphatase: F11_14320.
Step 4: dUMP <=> dTMP. 5,10-Methylenetetrahydrofolate + dUMP + NADPH + H+ <=> Tetrahydrofolate + dTMP + NADP+ (R06613, EC 2.1.1.148). Catalysed by thymidylate synthase (FAD): F11_14325.
Step 5: dTMP <=> dTDP. ATP + dTMP <=> ADP + dTDP (R02094, EC 2.7.4.9). Catalysed by dTMP kinase: F11_08775.
Step 6: dTDP <=> dTTP. ATP + dTDP <=> ADP + dTTP (R02093, EC 2.7.4.6). Catalysed by nucleoside-diphosphate kinase: ndk.

[Reaction sequence 20]
Step 1: Lycopene <=> 1-Hydroxy-1,2-dihydrolycopene. Lycopene + H2O <=> 1-Hydroxy-1,2-dihydrolycopene (R07519, EC 4.2.1.131). Catalysed by carotenoid 1,2-hydratase: F11_15290.
Step 2: 1-Hydroxy-1,2-dihydrolycopene <=> 3,4-Dehydrorhodopin. 1-Hydroxy-1,2-dihydrolycopene + Acceptor <=> 3,4-Dehydrorhodopin + Reduced acceptor (R07520, EC 1.3.99.27). Catalysed by 1-hydroxycarotenoid 3,4-desaturase: F11_15285.
Step 3: 3,4-Dehydrorhodopin <=> Anhydrorhodovibrin. 3,4-Dehydrorhodopin + S-Adenosyl-L-methionine <=> Anhydrorhodovibrin + S-Adenosyl-L-homocysteine (R07521, EC 2.1.1.210). Catalysed by demethylspheroidene O-methyltransferase: F11_15275.
Step 4: Anhydrorhodovibrin <=> Rhodovibrin. Anhydrorhodovibrin + H2O <=> Rhodovibrin (R07522, EC 4.2.1.131). Catalysed by carotenoid 1,2-hydratase: F11_15290.
Step 5: Rhodovibrin <=> Hydroxyspirilloxanthin (R07523, EC 1.3.99.27). Catalysed by 1-hydroxycarotenoid 3,4-desaturase: F11_15285.
Step 6: Hydroxyspirilloxanthin <=> Spirilloxanthin. Hydroxyspirilloxanthin + S-Adenosyl-L-methionine <=> Spirilloxanthin + S-Adenosyl-L-homocysteine (R07524, EC 2.1.1.210). Catalysed by demethylspheroidene O-methyltransferase: F11_15275.

[Reaction sequence 21]
Step 1: Ammonia <=> L-Glutamine. ATP + L-Glutamate + Ammonia <=> ADP + Orthophosphate + L-Glutamine (R00253, EC 6.3.1.2). Catalysed by glutamine synthetase: F11_06475, F11_06480, F11_10690, F11_10725.
Step 2: L-Glutamine <=> Carbamoyl phosphate. 2 ATP + L-Glutamine + HCO3- + H2O <=> 2 ADP + Orthophosphate + L-Glutamate + Carbamoyl phosphate (R00575, EC 6.3.5.5). Catalysed by carbamoyl-phosphate synthase large subunit: carB (F11_14795); carbamoyl-phosphate synthase small subunit: F11_14790.
Step 3: Carbamoyl phosphate <=> L-Citrulline. Carbamoyl phosphate + L-Ornithine <=> Orthophosphate + L-Citrulline (R01398, EC 2.1.3.3). Catalysed by ornithine carbamoyltransferase: F11_16785.
Step 4: L-Citrulline <=> N-(L-Arginino)succinate. ATP + L-Citrulline + L-Aspartate <=> AMP + Diphosphate + N-(L-Arginino)succinate (R01954, EC 6.3.4.5). Catalysed by argininosuccinate synthase: F11_19190.
Step 5: N-(L-Arginino)succinate <=> L-Arginine. N-(L-Arginino)succinate <=> Fumarate + L-Arginine (R01086, EC 4.3.2.1). Catalysed by argininosuccinate lyase: F11_02035.
Step 6: L-Arginine <=> CO2 + Ammonia. L-Arginine + 2 H2O <=> L-Ornithine + CO2 + 2 Ammonia (R13308, EC 3.5.3.27). Catalysed by arginine dihydrolase: F11_17760.

[Reaction sequence 22]
Step 1: L-Glutamate <=> N-Acetyl-L-glutamate. Acetyl-CoA + L-Glutamate <=> CoA + N-Acetyl-L-glutamate (R00259, EC 2.3.1.1). Catalysed by glutamate N-acetyltransferase / amino-acid N-acetyltransferase: F11_02015.
Step 2: N-Acetyl-L-glutamate <=> N-Acetyl-L-glutamate 5-phosphate. ATP + N-Acetyl-L-glutamate <=> ADP + N-Acetyl-L-glutamate 5-phosphate (R02649, EC 2.7.2.8). Catalysed by acetylglutamate kinase: F11_17125.
Step 3: N-Acetyl-L-glutamate 5-phosphate <=> N-Acetyl-L-glutamate 5-semialdehyde. N-Acetyl-L-glutamate 5-semialdehyde + Orthophosphate + NADP+ <=> N-Acetyl-L-glutamate 5-phosphate + NADPH + H+ (R03443, EC 1.2.1.38). Catalysed by N-acetyl-gamma-glutamyl-phosphate reductase: argC (F11_12440).
Step 4: N-Acetyl-L-glutamate 5-semialdehyde <=> N-Acetylornithine. N-Acetylornithine + 2-Oxoglutarate <=> N-Acetyl-L-glutamate 5-semialdehyde + L-Glutamate (R02283, EC 2.6.1.11). Catalysed by acetylornithine/N-succinyldiaminopimelate aminotransferase: F11_00880, F11_05915, F11_16790.
Step 5: N-Acetylornithine <=> L-Ornithine. N-Acetylornithine + L-Glutamate <=> L-Ornithine + N-Acetyl-L-glutamate (R02282, EC 2.3.1.35). Catalysed by glutamate N-acetyltransferase / amino-acid N-acetyltransferase: F11_02015.

[Reaction sequence 23]
Step 1: IMP <=> Xanthosine 5'-phosphate. IMP + NAD+ + H2O <=> Xanthosine 5'-phosphate + NADH + H+ (R01130, EC 1.1.1.205). Catalysed by IMP dehydrogenase: F11_01235.
Step 2: Xanthosine 5'-phosphate <=> GMP. ATP + Xanthosine 5'-phosphate + Ammonia <=> AMP + Diphosphate + GMP (R01230, EC 6.3.5.2). Catalysed by GMP synthase (glutamine-hydrolysing): guaA (F11_01810), F11_17985. Alternatively: ATP + Xanthosine 5'-phosphate + L-Glutamine + H2O <=> AMP + Diphosphate + GMP + L-Glutamate (R01231, EC 6.3.5.2). Catalysed by GMP synthase (glutamine-hydrolysing): guaA, F11_17985.
Step 3: GMP <=> GDP. ATP + GMP <=> ADP + GDP (R00332, EC 2.7.4.8). Catalysed by guanylate kinase: gmk (F11_02195).
Step 4: GDP <=> GTP. ATP + GDP <=> ADP + GTP (R00330, EC 2.7.4.6). Catalysed by nucleoside-diphosphate kinase: ndk.

[Reaction sequence 24]
Step 1: UMP <=> UDP. ATP + UMP <=> ADP + UDP (R00158, EC 2.7.4.22). Catalysed by uridylate kinase: F11_08195.
Step 2: UDP <=> UTP. ATP + UDP <=> ADP + UTP (R00156, EC 2.7.4.6). Catalysed by nucleoside-diphosphate kinase: ndk.
Step 3: UTP <=> CTP. ATP + UTP + Ammonia <=> ADP + Orthophosphate + CTP (R00571, EC 6.3.4.2). Catalysed by CTP synthase: pyrG (F11_09700). Alternatively: ATP + UTP + L-Glutamine + H2O <=> ADP + Orthophosphate + CTP + L-Glutamate (R00573, EC 6.3.4.2). Catalysed by CTP synthase: pyrG.
Step 4: CTP <=> CDP. ATP + CDP <=> ADP + CTP (R00570, EC 2.7.4.6). Catalysed by nucleoside-diphosphate kinase: ndk.

[Reaction sequence 25]
Step 1: Sedoheptulose 7-phosphate <=> D-glycero-beta-D-manno-Heptose 7-phosphate (R05645, EC 5.3.1.28). Catalysed by D-sedoheptulose 7-phosphate isomerase: F11_13380.
Step 2: D-glycero-beta-D-manno-Heptose 7-phosphate <=> D-glycero-beta-D-manno-Heptose 1,7-bisphosphate. ATP + D-glycero-beta-D-manno-Heptose 7-phosphate <=> ADP + D-glycero-beta-D-manno-Heptose 1,7-bisphosphate (R05646, EC 2.7.1.167). Catalysed by D-beta-D-heptose 7-phosphate kinase / D-beta-D-heptose 1-phosphate adenosyltransferase: F11_00625.
Step 3: D-glycero-beta-D-manno-Heptose 1,7-bisphosphate <=> D-glycero-beta-D-manno-Heptose 1-phosphate. D-glycero-beta-D-manno-Heptose 1,7-bisphosphate + H2O <=> D-glycero-beta-D-manno-Heptose 1-phosphate + Orthophosphate (R05647, EC 3.1.3.82). Catalysed by D-glycero-D-manno-heptose 1,7-bisphosphate phosphatase: F11_18245.
Step 4: D-glycero-beta-D-manno-Heptose 1-phosphate <=> ADP-D-glycero-beta-D-manno-heptose. ATP + D-glycero-beta-D-manno-Heptose 1-phosphate <=> Diphosphate + ADP-D-glycero-beta-D-manno-heptose (R05644, EC 2.7.7.70). Catalysed by D-beta-D-heptose 7-phosphate kinase / D-beta-D-heptose 1-phosphate adenosyltransferase: F11_00625.
Step 5: ADP-D-glycero-beta-D-manno-heptose <=> ADP-L-glycero-beta-D-manno-heptose (R05176, EC 5.1.3.20). Catalysed by ADP-L-glycero-D-manno-heptose 6-epimerase: F11_16795.

[Reaction sequence 26]
Step 1: L-Histidine <=> Urocanate. L-Histidine <=> Urocanate + Ammonia (R01168, EC 4.3.1.3). Catalysed by histidine ammonia-lyase: F11_06730.
Step 2: Urocanate <=> 4-Imidazolone-5-propanoate. 4-Imidazolone-5-propanoate <=> Urocanate + H2O (R02914, EC 4.2.1.49). Catalysed by urocanate hydratase: F11_06745.
Step 3: 4-Imidazolone-5-propanoate <=> N-Formimino-L-glutamate. 4-Imidazolone-5-propanoate + H2O <=> N-Formimino-L-glutamate (R02288, EC 3.5.2.7). Catalysed by imidazolonepropionase: F11_06740.
Step 4: N-Formimino-L-glutamate <=> N-Formyl-L-glutamate. N-Formimino-L-glutamate + H2O <=> N-Formyl-L-glutamate + Ammonia (R02286, EC 3.5.3.13). Catalysed by formimidoylglutamate deiminase: F11_06735.
Step 5: N-Formyl-L-glutamate <=> L-Glutamate. N-Formyl-L-glutamate + H2O <=> Formate + L-Glutamate (R00525, EC 3.5.1.68). Catalysed by N-formylglutamate deformylase: F11_06725.

[Reaction sequence 27]
Step 1: L-Aspartate <=> Iminoaspartate. L-Aspartate + Oxygen <=> Iminoaspartate + Hydrogen peroxide (R00481, EC 1.4.3.16). Catalysed by L-aspartate oxidase: F11_07400.
Step 2: Iminoaspartate <=> Quinolinate. Quinolinate + 2 H2O + Orthophosphate <=> Iminoaspartate + Glycerone phosphate (R04292, EC 2.5.1.72). Catalysed by quinolinate synthase: F11_07405.
Step 3: Quinolinate <=> Nicotinate D-ribonucleotide. Nicotinate D-ribonucleotide + Diphosphate + CO2 <=> Quinolinate + 5-Phospho-alpha-D-ribose 1-diphosphate (R03348, EC 2.4.2.19). Catalysed by nicotinate-nucleotide pyrophosphorylase (carboxylating): F11_07395.
Step 4: Nicotinate D-ribonucleotide <=> Deamino-NAD+. ATP + Nicotinate D-ribonucleotide <=> Diphosphate + Deamino-NAD+ (R03005, EC 2.7.7.18). Catalysed by nicotinate-nucleotide adenylyltransferase: F11_06400.
Step 5: Deamino-NAD+ <=> NAD+. ATP + Deamino-NAD+ + Ammonia <=> AMP + Diphosphate + NAD+ (R00189, EC 6.3.1.5). Catalysed by NAD+ synthase: F11_03520.

[Reaction sequence 28]
Step 1: L-Valine <=> 3-Methyl-2-oxobutanoic acid. Reaction R01214 (F11_01515, F11_02605, F11_05830, F11_11440), as in step 5 of reaction sequence 4.
Step 2: 3-Methyl-2-oxobutanoic acid <=> 2-Dehydropantoate. 5,10-Methylenetetrahydrofolate + 3-Methyl-2-oxobutanoic acid + H2O <=> Tetrahydrofolate + 2-Dehydropantoate (R01226, EC 2.1.2.11). Catalysed by 3-methyl-2-oxobutanoate hydroxymethyltransferase: panB (F11_17020).
Step 3: 2-Dehydropantoate <=> (R)-Pantoate. (R)-Pantoate + NADP+ <=> 2-Dehydropantoate + NADPH + H+ (R02472, EC 1.1.1.169). Catalysed by 2-dehydropantoate 2-reductase: F11_18015.
Step 4: New starting compound: L-Aspartate <=> beta-Alanine. L-Aspartate <=> beta-Alanine + CO2 (R00489, EC 4.1.1.11). Catalysed by aspartate 1-decarboxylase: F11_00960.
Step 5: (R)-Pantoate + beta-Alanine <=> Pantothenate. ATP + (R)-Pantoate + beta-Alanine <=> AMP + Diphosphate + Pantothenate (R02473, EC 6.3.2.1). Catalysed by pantoate--beta-alanine ligase: F11_17015.

This pathway is Metabolic pathways - Rhodospirillum rubrum F11.
KEGG pathway rrf01100
